One subsystem of AGORA2 Escherichia coli KTE112, a genome-scale metabolic model of Escherichia coli KTE112, version 2.01: 4 reactions and 2 genes.

- Coniferaldehyde + H2O + NADP+ <-> Ferulate + 2 H+ + NADPH in the cytosol. Coniferyl aldehyde:NADP oxidoreductase, encoded by WIC_RS17975 or WP_001299679.1.
- Coniferaldehyde + H2O + NAD+ <-> Ferulate + 2 H+ + NADH in the cytosol. Coniferyl aldehyde:NAD oxidoreductase, encoded by WIC_RS17975 or WP_001299679.1.
- H2O + NADP+ + Sinapaldehyde <-> 2 H+ + NADPH + Sinapate in the cytosol. sinapoyl aldehyde:NADP oxidoreductase, encoded by WIC_RS17975 or WP_001299679.1.
- H2O + NAD+ + Sinapaldehyde <-> 2 H+ + NADH + Sinapate in the cytosol. sinapoyl aldehyde:NAD oxidoreductase, encoded by WP_001299679.1 or WIC_RS17975.

Genes: WIC_RS17975, WP_001299679.1

Subsystem: Phenylpropanoid biosynthesis